Merged_Matrix_Aarash_Sampling (opencobra/cobratoolbox): Reactions with no subsystem (part 86 of 165)
Organism: Escherichia coli str. K-12 substr. MG1655
21493 reactions and 207 genes.

reaction | equation | compartment | EC | gene rule | PMID
tl_elo_b4019_72_rib1 | 88272 EF-G.GTP + 6912 EF-Tu.GTP.ala1-tRNA + 2880 EF-Tu.GTP.ala2-tRNA + 4896 EF-Tu.GTP.arg1-tRNA + 288 EF-Tu.GTP.argX-tRNA + 4032 EF-Tu.GTP.asn1-tRNA + 5544 EF-Tu.GTP.asp1-tRNA + 936 EF-Tu.GTP.cysT-tRNA + 2448 EF-Tu.GTP.gln1-tRNA + 576 EF-Tu.GTP.gln2-tRNA + 7560 EF-Tu.GTP.glu1-tRNA + 5112 EF-Tu.GTP.gly1-tRNA + 144 EF-Tu.GTP.glyT-tRNA + 1008 EF-Tu.GTP.glyU-tRNA + 1512 EF-Tu.GTP.hisR-tRNA + 5472 EF-Tu.GTP.ile1-tRNA + 72 EF-Tu.GTP.ile2-tRNA + 4104 EF-Tu.GTP.leu1-tRNA + 360 EF-Tu.GTP.leu2-tRNA + 1872 EF-Tu.GTP.leuU-tRNA + 144 EF-Tu.GTP.leuW-tRNA + 432 EF-Tu.GTP.leuZ-tRNA + 4176 EF-Tu.GTP.lys1-tRNA + 2088 EF-Tu.GTP.met1-tRNA + 3240 EF-Tu.GTP.phe1-tRNA + 2664 EF-Tu.GTP.pro1-tRNA + 72 EF-Tu.GTP.pro2-tRNA + 360 EF-Tu.GTP.proL-tRNA + 504 EF-Tu.GTP.proM-tRNA + 792 EF-Tu.GTP.ser1-tRNA + 504 EF-Tu.GTP.ser2-tRNA + 864 EF-Tu.GTP.ser3-tRNA + 288 EF-Tu.GTP.serT-tRNA + 1224 EF-Tu.GTP.serV-tRNA + 2664 EF-Tu.GTP.thr1-tRNA + 432 EF-Tu.GTP.thr2-tRNA + 1296 EF-Tu.GTP.thr3-tRNA + 288 EF-Tu.GTP.thrU-tRNA + 1008 EF-Tu.GTP.trpT-tRNA + 2880 EF-Tu.GTP.tyr1-tRNA + 3960 EF-Tu.GTP.val1-tRNA + 1440 EF-Tu.GTP.val2-tRNA + 1224 EF-Tu.GTP.val3-tRNA + 441360 mg2 + rib_ini_b4019_72 → rib_70_elo1_b4019_72_cplx | several | - | - | -
tl_elo_b4019_72_rib2 | 88200 H2O + rib_70_elo1_b4019_72_cplx → 88200 EF-G.GDP + 88200 EF-Tu.GDP + 6912 ala1_tRNA + 2880 ala2_tRNA + 4896 arg1_tRNA + 288 argX_tRNA + 4032 asn1_tRNA + 5472 asp1_tRNA + 936 cysT_tRNA + 72 fmet_tRNA + 2448 gln1_tRNA + 576 gln2_tRNA + 7560 glu1_tRNA + 5112 gly1_tRNA + 144 glyT_tRNA + 1008 glyU_tRNA + 176400 H+ + 1512 hisR_tRNA + 5472 ile1_tRNA + 72 ile2_tRNA + 4104 leu1_tRNA + 360 leu2_tRNA + 1872 leuU_tRNA + 144 leuW_tRNA + 432 leuZ_tRNA + 4176 lys1_tRNA + 2088 met1_tRNA + 441360 mg2 + 3240 phe1_tRNA + 176400 Phosphate + 2664 pro1_tRNA + 72 pro2_tRNA + 360 proL_tRNA + 504 proM_tRNA + rib_70_elo2_b4019_72_cplx + 792 ser1_tRNA + 504 ser2_tRNA + 864 ser3_tRNA + 288 serT_tRNA + 1224 serV_tRNA + 2664 thr1_tRNA + 432 thr2_tRNA + 1296 thr3_tRNA + 288 thrU_tRNA + 1008 trpT_tRNA + 2880 tyr1_tRNA + 3960 val1_tRNA + 1440 val2_tRNA + 1224 val3_tRNA | several | - | - | -
tl_elo_b4022_17_rib1 | 4913 EF-G.GTP + 136 EF-Tu.GTP.ala1-tRNA + 68 EF-Tu.GTP.ala2-tRNA + 357 EF-Tu.GTP.arg1-tRNA + 34 EF-Tu.GTP.argX-tRNA + 238 EF-Tu.GTP.asn1-tRNA + 289 EF-Tu.GTP.asp1-tRNA + 51 EF-Tu.GTP.cysT-tRNA + 85 EF-Tu.GTP.gln1-tRNA + 17 EF-Tu.GTP.gln2-tRNA + 374 EF-Tu.GTP.glu1-tRNA + 289 EF-Tu.GTP.gly1-tRNA + 17 EF-Tu.GTP.glyT-tRNA + 119 EF-Tu.GTP.glyU-tRNA + 68 EF-Tu.GTP.hisR-tRNA + 357 EF-Tu.GTP.ile1-tRNA + 187 EF-Tu.GTP.leu1-tRNA + 34 EF-Tu.GTP.leu2-tRNA + 102 EF-Tu.GTP.leuU-tRNA + 68 EF-Tu.GTP.leuZ-tRNA + 527 EF-Tu.GTP.lys1-tRNA + 68 EF-Tu.GTP.met1-tRNA + 170 EF-Tu.GTP.phe1-tRNA + 119 EF-Tu.GTP.pro1-tRNA + 34 EF-Tu.GTP.pro2-tRNA + 51 EF-Tu.GTP.proL-tRNA + 34 EF-Tu.GTP.proM-tRNA + 68 EF-Tu.GTP.ser1-tRNA + 17 EF-Tu.GTP.ser2-tRNA + 17 EF-Tu.GTP.ser3-tRNA + 51 EF-Tu.GTP.serT-tRNA + 119 EF-Tu.GTP.serV-tRNA + 153 EF-Tu.GTP.thr1-tRNA + 51 EF-Tu.GTP.thr3-tRNA + 34 EF-Tu.GTP.thrU-tRNA + 17 EF-Tu.GTP.trpT-tRNA + 68 EF-Tu.GTP.tyr1-tRNA + 238 EF-Tu.GTP.val1-tRNA + 85 EF-Tu.GTP.val2-tRNA + 102 EF-Tu.GTP.val3-tRNA + 24565 mg2 + rib_ini_b4022_17 → rib_70_elo1_b4022_17_cplx | several | - | - | -
tl_elo_b4022_17_rib2 | 4896 H2O + rib_70_elo1_b4022_17_cplx → 4896 EF-G.GDP + 4896 EF-Tu.GDP + 136 ala1_tRNA + 68 ala2_tRNA + 340 arg1_tRNA + 34 argX_tRNA + 238 asn1_tRNA + 289 asp1_tRNA + 51 cysT_tRNA + 17 fmet_tRNA + 85 gln1_tRNA + 17 gln2_tRNA + 374 glu1_tRNA + 289 gly1_tRNA + 17 glyT_tRNA + 119 glyU_tRNA + 9792 H+ + 68 hisR_tRNA + 357 ile1_tRNA + 187 leu1_tRNA + 34 leu2_tRNA + 102 leuU_tRNA + 68 leuZ_tRNA + 527 lys1_tRNA + 68 met1_tRNA + 24565 mg2 + 170 phe1_tRNA + 9792 Phosphate + 119 pro1_tRNA + 34 pro2_tRNA + 51 proL_tRNA + 34 proM_tRNA + rib_70_elo2_b4022_17_cplx + 68 ser1_tRNA + 17 ser2_tRNA + 17 ser3_tRNA + 51 serT_tRNA + 119 serV_tRNA + 153 thr1_tRNA + 51 thr3_tRNA + 34 thrU_tRNA + 17 trpT_tRNA + 68 tyr1_tRNA + 238 val1_tRNA + 85 val2_tRNA + 102 val3_tRNA | several | - | - | -
tl_elo_b4022_1_rib1 | 289 EF-G.GTP + 8 EF-Tu.GTP.ala1-tRNA + 4 EF-Tu.GTP.ala2-tRNA + 21 EF-Tu.GTP.arg1-tRNA + 2 EF-Tu.GTP.argX-tRNA + 14 EF-Tu.GTP.asn1-tRNA + 17 EF-Tu.GTP.asp1-tRNA + 3 EF-Tu.GTP.cysT-tRNA + 5 EF-Tu.GTP.gln1-tRNA + EF-Tu.GTP.gln2-tRNA + 22 EF-Tu.GTP.glu1-tRNA + 17 EF-Tu.GTP.gly1-tRNA + EF-Tu.GTP.glyT-tRNA + 7 EF-Tu.GTP.glyU-tRNA + 4 EF-Tu.GTP.hisR-tRNA + 21 EF-Tu.GTP.ile1-tRNA + 11 EF-Tu.GTP.leu1-tRNA + 2 EF-Tu.GTP.leu2-tRNA + 6 EF-Tu.GTP.leuU-tRNA + 4 EF-Tu.GTP.leuZ-tRNA + 31 EF-Tu.GTP.lys1-tRNA + 4 EF-Tu.GTP.met1-tRNA + 10 EF-Tu.GTP.phe1-tRNA + 7 EF-Tu.GTP.pro1-tRNA + 2 EF-Tu.GTP.pro2-tRNA + 3 EF-Tu.GTP.proL-tRNA + 2 EF-Tu.GTP.proM-tRNA + 4 EF-Tu.GTP.ser1-tRNA + EF-Tu.GTP.ser2-tRNA + EF-Tu.GTP.ser3-tRNA + 3 EF-Tu.GTP.serT-tRNA + 7 EF-Tu.GTP.serV-tRNA + 9 EF-Tu.GTP.thr1-tRNA + 3 EF-Tu.GTP.thr3-tRNA + 2 EF-Tu.GTP.thrU-tRNA + EF-Tu.GTP.trpT-tRNA + 4 EF-Tu.GTP.tyr1-tRNA + 14 EF-Tu.GTP.val1-tRNA + 5 EF-Tu.GTP.val2-tRNA + 6 EF-Tu.GTP.val3-tRNA + 1445 mg2 + rib_ini_b4022_1 → rib_70_elo1_b4022_1_cplx | several | - | - | -
tl_elo_b4022_1_rib2 | 288 H2O + rib_70_elo1_b4022_1_cplx → 288 EF-G.GDP + 288 EF-Tu.GDP + 8 ala1_tRNA + 4 ala2_tRNA + 20 arg1_tRNA + 2 argX_tRNA + 14 asn1_tRNA + 17 asp1_tRNA + 3 cysT_tRNA + fmet_tRNA + 5 gln1_tRNA + gln2_tRNA + 22 glu1_tRNA + 17 gly1_tRNA + glyT_tRNA + 7 glyU_tRNA + 576 H+ + 4 hisR_tRNA + 21 ile1_tRNA + 11 leu1_tRNA + 2 leu2_tRNA + 6 leuU_tRNA + 4 leuZ_tRNA + 31 lys1_tRNA + 4 met1_tRNA + 1445 mg2 + 10 phe1_tRNA + 576 Phosphate + 7 pro1_tRNA + 2 pro2_tRNA + 3 proL_tRNA + 2 proM_tRNA + rib_70_elo2_b4022_1_cplx + 4 ser1_tRNA + ser2_tRNA + ser3_tRNA + 3 serT_tRNA + 7 serV_tRNA + 9 thr1_tRNA + 3 thr3_tRNA + 2 thrU_tRNA + trpT_tRNA + 4 tyr1_tRNA + 14 val1_tRNA + 5 val2_tRNA + 6 val3_tRNA | several | - | - | -
tl_elo_b4022_8_rib1 | 2312 EF-G.GTP + 64 EF-Tu.GTP.ala1-tRNA + 32 EF-Tu.GTP.ala2-tRNA + 168 EF-Tu.GTP.arg1-tRNA + 16 EF-Tu.GTP.argX-tRNA + 112 EF-Tu.GTP.asn1-tRNA + 136 EF-Tu.GTP.asp1-tRNA + 24 EF-Tu.GTP.cysT-tRNA + 40 EF-Tu.GTP.gln1-tRNA + 8 EF-Tu.GTP.gln2-tRNA + 176 EF-Tu.GTP.glu1-tRNA + 136 EF-Tu.GTP.gly1-tRNA + 8 EF-Tu.GTP.glyT-tRNA + 56 EF-Tu.GTP.glyU-tRNA + 32 EF-Tu.GTP.hisR-tRNA + 168 EF-Tu.GTP.ile1-tRNA + 88 EF-Tu.GTP.leu1-tRNA + 16 EF-Tu.GTP.leu2-tRNA + 48 EF-Tu.GTP.leuU-tRNA + 32 EF-Tu.GTP.leuZ-tRNA + 248 EF-Tu.GTP.lys1-tRNA + 32 EF-Tu.GTP.met1-tRNA + 80 EF-Tu.GTP.phe1-tRNA + 56 EF-Tu.GTP.pro1-tRNA + 16 EF-Tu.GTP.pro2-tRNA + 24 EF-Tu.GTP.proL-tRNA + 16 EF-Tu.GTP.proM-tRNA + 32 EF-Tu.GTP.ser1-tRNA + 8 EF-Tu.GTP.ser2-tRNA + 8 EF-Tu.GTP.ser3-tRNA + 24 EF-Tu.GTP.serT-tRNA + 56 EF-Tu.GTP.serV-tRNA + 72 EF-Tu.GTP.thr1-tRNA + 24 EF-Tu.GTP.thr3-tRNA + 16 EF-Tu.GTP.thrU-tRNA + 8 EF-Tu.GTP.trpT-tRNA + 32 EF-Tu.GTP.tyr1-tRNA + 112 EF-Tu.GTP.val1-tRNA + 40 EF-Tu.GTP.val2-tRNA + 48 EF-Tu.GTP.val3-tRNA + 11560 mg2 + rib_ini_b4022_8 → rib_70_elo1_b4022_8_cplx | several | - | - | -
tl_elo_b4022_8_rib2 | 2304 H2O + rib_70_elo1_b4022_8_cplx → 2304 EF-G.GDP + 2304 EF-Tu.GDP + 64 ala1_tRNA + 32 ala2_tRNA + 160 arg1_tRNA + 16 argX_tRNA + 112 asn1_tRNA + 136 asp1_tRNA + 24 cysT_tRNA + 8 fmet_tRNA + 40 gln1_tRNA + 8 gln2_tRNA + 176 glu1_tRNA + 136 gly1_tRNA + 8 glyT_tRNA + 56 glyU_tRNA + 4608 H+ + 32 hisR_tRNA + 168 ile1_tRNA + 88 leu1_tRNA + 16 leu2_tRNA + 48 leuU_tRNA + 32 leuZ_tRNA + 248 lys1_tRNA + 32 met1_tRNA + 11560 mg2 + 80 phe1_tRNA + 4608 Phosphate + 56 pro1_tRNA + 16 pro2_tRNA + 24 proL_tRNA + 16 proM_tRNA + rib_70_elo2_b4022_8_cplx + 32 ser1_tRNA + 8 ser2_tRNA + 8 ser3_tRNA + 24 serT_tRNA + 56 serV_tRNA + 72 thr1_tRNA + 24 thr3_tRNA + 16 thrU_tRNA + 8 trpT_tRNA + 32 tyr1_tRNA + 112 val1_tRNA + 40 val2_tRNA + 48 val3_tRNA | several | - | - | -
tl_elo_b4024_13_rib1 | 5824 EF-G.GTP + 533 EF-Tu.GTP.ala1-tRNA + 117 EF-Tu.GTP.ala2-tRNA + 351 EF-Tu.GTP.arg1-tRNA + 26 EF-Tu.GTP.argX-tRNA + 234 EF-Tu.GTP.asn1-tRNA + 286 EF-Tu.GTP.asp1-tRNA + 65 EF-Tu.GTP.cysT-tRNA + 91 EF-Tu.GTP.gln1-tRNA + 26 EF-Tu.GTP.gln2-tRNA + 455 EF-Tu.GTP.glu1-tRNA + 351 EF-Tu.GTP.gly1-tRNA + 39 EF-Tu.GTP.glyT-tRNA + 104 EF-Tu.GTP.hisR-tRNA + 299 EF-Tu.GTP.ile1-tRNA + 13 EF-Tu.GTP.ile2-tRNA + 494 EF-Tu.GTP.leu1-tRNA + 78 EF-Tu.GTP.leu2-tRNA + 156 EF-Tu.GTP.leuU-tRNA + 13 EF-Tu.GTP.leuW-tRNA + 78 EF-Tu.GTP.leuZ-tRNA + 143 EF-Tu.GTP.lys1-tRNA + 91 EF-Tu.GTP.met1-tRNA + 234 EF-Tu.GTP.phe1-tRNA + 104 EF-Tu.GTP.pro1-tRNA + 13 EF-Tu.GTP.pro2-tRNA + 26 EF-Tu.GTP.proL-tRNA + 52 EF-Tu.GTP.proM-tRNA + 78 EF-Tu.GTP.ser1-tRNA + 91 EF-Tu.GTP.ser2-tRNA + 39 EF-Tu.GTP.ser3-tRNA + 39 EF-Tu.GTP.serT-tRNA + 143 EF-Tu.GTP.serV-tRNA + 156 EF-Tu.GTP.thr1-tRNA + 91 EF-Tu.GTP.thr2-tRNA + 117 EF-Tu.GTP.thr3-tRNA + 26 EF-Tu.GTP.thrU-tRNA + 26 EF-Tu.GTP.trpT-tRNA + 52 EF-Tu.GTP.tyr1-tRNA + 260 EF-Tu.GTP.val1-tRNA + 104 EF-Tu.GTP.val2-tRNA + 130 EF-Tu.GTP.val3-tRNA + 29120 mg2 + rib_ini_b4024_13 → rib_70_elo1_b4024_13_cplx | several | - | - | -
tl_elo_b4024_13_rib2 | 5811 H2O + rib_70_elo1_b4024_13_cplx → 5811 EF-G.GDP + 5811 EF-Tu.GDP + 533 ala1_tRNA + 117 ala2_tRNA + 351 arg1_tRNA + 26 argX_tRNA + 234 asn1_tRNA + 286 asp1_tRNA + 65 cysT_tRNA + 13 fmet_tRNA + 91 gln1_tRNA + 26 gln2_tRNA + 442 glu1_tRNA + 351 gly1_tRNA + 39 glyT_tRNA + 11622 H+ + 104 hisR_tRNA + 299 ile1_tRNA + 13 ile2_tRNA + 494 leu1_tRNA + 78 leu2_tRNA + 156 leuU_tRNA + 13 leuW_tRNA + 78 leuZ_tRNA + 143 lys1_tRNA + 91 met1_tRNA + 29120 mg2 + 234 phe1_tRNA + 11622 Phosphate + 104 pro1_tRNA + 13 pro2_tRNA + 26 proL_tRNA + 52 proM_tRNA + rib_70_elo2_b4024_13_cplx + 78 ser1_tRNA + 91 ser2_tRNA + 39 ser3_tRNA + 39 serT_tRNA + 143 serV_tRNA + 156 thr1_tRNA + 91 thr2_tRNA + 117 thr3_tRNA + 26 thrU_tRNA + 26 trpT_tRNA + 52 tyr1_tRNA + 260 val1_tRNA + 104 val2_tRNA + 130 val3_tRNA | several | - | - | -
tl_elo_b4024_1_rib1 | 448 EF-G.GTP + 41 EF-Tu.GTP.ala1-tRNA + 9 EF-Tu.GTP.ala2-tRNA + 27 EF-Tu.GTP.arg1-tRNA + 2 EF-Tu.GTP.argX-tRNA + 18 EF-Tu.GTP.asn1-tRNA + 22 EF-Tu.GTP.asp1-tRNA + 5 EF-Tu.GTP.cysT-tRNA + 7 EF-Tu.GTP.gln1-tRNA + 2 EF-Tu.GTP.gln2-tRNA + 35 EF-Tu.GTP.glu1-tRNA + 27 EF-Tu.GTP.gly1-tRNA + 3 EF-Tu.GTP.glyT-tRNA + 8 EF-Tu.GTP.hisR-tRNA + 23 EF-Tu.GTP.ile1-tRNA + EF-Tu.GTP.ile2-tRNA + 38 EF-Tu.GTP.leu1-tRNA + 6 EF-Tu.GTP.leu2-tRNA + 12 EF-Tu.GTP.leuU-tRNA + EF-Tu.GTP.leuW-tRNA + 6 EF-Tu.GTP.leuZ-tRNA + 11 EF-Tu.GTP.lys1-tRNA + 7 EF-Tu.GTP.met1-tRNA + 18 EF-Tu.GTP.phe1-tRNA + 8 EF-Tu.GTP.pro1-tRNA + EF-Tu.GTP.pro2-tRNA + 2 EF-Tu.GTP.proL-tRNA + 4 EF-Tu.GTP.proM-tRNA + 6 EF-Tu.GTP.ser1-tRNA + 7 EF-Tu.GTP.ser2-tRNA + 3 EF-Tu.GTP.ser3-tRNA + 3 EF-Tu.GTP.serT-tRNA + 11 EF-Tu.GTP.serV-tRNA + 12 EF-Tu.GTP.thr1-tRNA + 7 EF-Tu.GTP.thr2-tRNA + 9 EF-Tu.GTP.thr3-tRNA + 2 EF-Tu.GTP.thrU-tRNA + 2 EF-Tu.GTP.trpT-tRNA + 4 EF-Tu.GTP.tyr1-tRNA + 20 EF-Tu.GTP.val1-tRNA + 8 EF-Tu.GTP.val2-tRNA + 10 EF-Tu.GTP.val3-tRNA + 2240 mg2 + rib_ini_b4024_1 → rib_70_elo1_b4024_1_cplx | several | - | - | -
tl_elo_b4024_1_rib2 | 447 H2O + rib_70_elo1_b4024_1_cplx → 447 EF-G.GDP + 447 EF-Tu.GDP + 41 ala1_tRNA + 9 ala2_tRNA + 27 arg1_tRNA + 2 argX_tRNA + 18 asn1_tRNA + 22 asp1_tRNA + 5 cysT_tRNA + fmet_tRNA + 7 gln1_tRNA + 2 gln2_tRNA + 34 glu1_tRNA + 27 gly1_tRNA + 3 glyT_tRNA + 894 H+ + 8 hisR_tRNA + 23 ile1_tRNA + ile2_tRNA + 38 leu1_tRNA + 6 leu2_tRNA + 12 leuU_tRNA + leuW_tRNA + 6 leuZ_tRNA + 11 lys1_tRNA + 7 met1_tRNA + 2240 mg2 + 18 phe1_tRNA + 894 Phosphate + 8 pro1_tRNA + pro2_tRNA + 2 proL_tRNA + 4 proM_tRNA + rib_70_elo2_b4024_1_cplx + 6 ser1_tRNA + 7 ser2_tRNA + 3 ser3_tRNA + 3 serT_tRNA + 11 serV_tRNA + 12 thr1_tRNA + 7 thr2_tRNA + 9 thr3_tRNA + 2 thrU_tRNA + 2 trpT_tRNA + 4 tyr1_tRNA + 20 val1_tRNA + 8 val2_tRNA + 10 val3_tRNA | several | - | - | -
tl_elo_b4024_26_rib1 | 11648 EF-G.GTP + 1066 EF-Tu.GTP.ala1-tRNA + 234 EF-Tu.GTP.ala2-tRNA + 702 EF-Tu.GTP.arg1-tRNA + 52 EF-Tu.GTP.argX-tRNA + 468 EF-Tu.GTP.asn1-tRNA + 572 EF-Tu.GTP.asp1-tRNA + 130 EF-Tu.GTP.cysT-tRNA + 182 EF-Tu.GTP.gln1-tRNA + 52 EF-Tu.GTP.gln2-tRNA + 910 EF-Tu.GTP.glu1-tRNA + 702 EF-Tu.GTP.gly1-tRNA + 78 EF-Tu.GTP.glyT-tRNA + 208 EF-Tu.GTP.hisR-tRNA + 598 EF-Tu.GTP.ile1-tRNA + 26 EF-Tu.GTP.ile2-tRNA + 988 EF-Tu.GTP.leu1-tRNA + 156 EF-Tu.GTP.leu2-tRNA + 312 EF-Tu.GTP.leuU-tRNA + 26 EF-Tu.GTP.leuW-tRNA + 156 EF-Tu.GTP.leuZ-tRNA + 286 EF-Tu.GTP.lys1-tRNA + 182 EF-Tu.GTP.met1-tRNA + 468 EF-Tu.GTP.phe1-tRNA + 208 EF-Tu.GTP.pro1-tRNA + 26 EF-Tu.GTP.pro2-tRNA + 52 EF-Tu.GTP.proL-tRNA + 104 EF-Tu.GTP.proM-tRNA + 156 EF-Tu.GTP.ser1-tRNA + 182 EF-Tu.GTP.ser2-tRNA + 78 EF-Tu.GTP.ser3-tRNA + 78 EF-Tu.GTP.serT-tRNA + 286 EF-Tu.GTP.serV-tRNA + 312 EF-Tu.GTP.thr1-tRNA + 182 EF-Tu.GTP.thr2-tRNA + 234 EF-Tu.GTP.thr3-tRNA + 52 EF-Tu.GTP.thrU-tRNA + 52 EF-Tu.GTP.trpT-tRNA + 104 EF-Tu.GTP.tyr1-tRNA + 520 EF-Tu.GTP.val1-tRNA + 208 EF-Tu.GTP.val2-tRNA + 260 EF-Tu.GTP.val3-tRNA + 58240 mg2 + rib_ini_b4024_26 → rib_70_elo1_b4024_26_cplx | several | - | - | -
tl_elo_b4024_26_rib2 | 11622 H2O + rib_70_elo1_b4024_26_cplx → 11622 EF-G.GDP + 11622 EF-Tu.GDP + 1066 ala1_tRNA + 234 ala2_tRNA + 702 arg1_tRNA + 52 argX_tRNA + 468 asn1_tRNA + 572 asp1_tRNA + 130 cysT_tRNA + 26 fmet_tRNA + 182 gln1_tRNA + 52 gln2_tRNA + 884 glu1_tRNA + 702 gly1_tRNA + 78 glyT_tRNA + 23244 H+ + 208 hisR_tRNA + 598 ile1_tRNA + 26 ile2_tRNA + 988 leu1_tRNA + 156 leu2_tRNA + 312 leuU_tRNA + 26 leuW_tRNA + 156 leuZ_tRNA + 286 lys1_tRNA + 182 met1_tRNA + 58240 mg2 + 468 phe1_tRNA + 23244 Phosphate + 208 pro1_tRNA + 26 pro2_tRNA + 52 proL_tRNA + 104 proM_tRNA + rib_70_elo2_b4024_26_cplx + 156 ser1_tRNA + 182 ser2_tRNA + 78 ser3_tRNA + 78 serT_tRNA + 286 serV_tRNA + 312 thr1_tRNA + 182 thr2_tRNA + 234 thr3_tRNA + 52 thrU_tRNA + 52 trpT_tRNA + 104 tyr1_tRNA + 520 val1_tRNA + 208 val2_tRNA + 260 val3_tRNA | several | - | - | -
tl_elo_b4025_16_rib1 | 8768 EF-G.GTP + 624 EF-Tu.GTP.ala1-tRNA + 144 EF-Tu.GTP.ala2-tRNA + 288 EF-Tu.GTP.arg1-tRNA + 528 EF-Tu.GTP.asn1-tRNA + 528 EF-Tu.GTP.asp1-tRNA + 32 EF-Tu.GTP.cysT-tRNA + 320 EF-Tu.GTP.gln1-tRNA + 528 EF-Tu.GTP.glu1-tRNA + 576 EF-Tu.GTP.gly1-tRNA + 16 EF-Tu.GTP.glyT-tRNA + 32 EF-Tu.GTP.glyU-tRNA + 288 EF-Tu.GTP.hisR-tRNA + 528 EF-Tu.GTP.ile1-tRNA + 528 EF-Tu.GTP.leu1-tRNA + 64 EF-Tu.GTP.leu2-tRNA + 112 EF-Tu.GTP.leuU-tRNA + 16 EF-Tu.GTP.leuW-tRNA + 16 EF-Tu.GTP.leuZ-tRNA + 576 EF-Tu.GTP.lys1-tRNA + 208 EF-Tu.GTP.met1-tRNA + 528 EF-Tu.GTP.phe1-tRNA + 208 EF-Tu.GTP.pro1-tRNA + 32 EF-Tu.GTP.pro2-tRNA + 64 EF-Tu.GTP.proM-tRNA + 160 EF-Tu.GTP.ser1-tRNA + 128 EF-Tu.GTP.ser2-tRNA + 48 EF-Tu.GTP.ser3-tRNA + 32 EF-Tu.GTP.serT-tRNA + 96 EF-Tu.GTP.serV-tRNA + 288 EF-Tu.GTP.thr1-tRNA + 192 EF-Tu.GTP.thr2-tRNA + 96 EF-Tu.GTP.thr3-tRNA + 160 EF-Tu.GTP.trpT-tRNA + 256 EF-Tu.GTP.tyr1-tRNA + 320 EF-Tu.GTP.val1-tRNA + 32 EF-Tu.GTP.val2-tRNA + 176 EF-Tu.GTP.val3-tRNA + 43840 mg2 + rib_ini_b4025_16 → rib_70_elo1_b4025_16_cplx | several | - | - | -
tl_elo_b4025_16_rib2 | 8752 H2O + rib_70_elo1_b4025_16_cplx → 8752 EF-G.GDP + 8752 EF-Tu.GDP + 624 ala1_tRNA + 144 ala2_tRNA + 288 arg1_tRNA + 528 asn1_tRNA + 528 asp1_tRNA + 32 cysT_tRNA + 16 fmet_tRNA + 320 gln1_tRNA + 528 glu1_tRNA + 560 gly1_tRNA + 16 glyT_tRNA + 32 glyU_tRNA + 17504 H+ + 288 hisR_tRNA + 528 ile1_tRNA + 528 leu1_tRNA + 64 leu2_tRNA + 112 leuU_tRNA + 16 leuW_tRNA + 16 leuZ_tRNA + 576 lys1_tRNA + 208 met1_tRNA + 43840 mg2 + 528 phe1_tRNA + 17504 Phosphate + 208 pro1_tRNA + 32 pro2_tRNA + 64 proM_tRNA + rib_70_elo2_b4025_16_cplx + 160 ser1_tRNA + 128 ser2_tRNA + 48 ser3_tRNA + 32 serT_tRNA + 96 serV_tRNA + 288 thr1_tRNA + 192 thr2_tRNA + 96 thr3_tRNA + 160 trpT_tRNA + 256 tyr1_tRNA + 320 val1_tRNA + 32 val2_tRNA + 176 val3_tRNA | several | - | - | -
tl_elo_b4025_1_rib1 | 548 EF-G.GTP + 39 EF-Tu.GTP.ala1-tRNA + 9 EF-Tu.GTP.ala2-tRNA + 18 EF-Tu.GTP.arg1-tRNA + 33 EF-Tu.GTP.asn1-tRNA + 33 EF-Tu.GTP.asp1-tRNA + 2 EF-Tu.GTP.cysT-tRNA + 20 EF-Tu.GTP.gln1-tRNA + 33 EF-Tu.GTP.glu1-tRNA + 36 EF-Tu.GTP.gly1-tRNA + EF-Tu.GTP.glyT-tRNA + 2 EF-Tu.GTP.glyU-tRNA + 18 EF-Tu.GTP.hisR-tRNA + 33 EF-Tu.GTP.ile1-tRNA + 33 EF-Tu.GTP.leu1-tRNA + 4 EF-Tu.GTP.leu2-tRNA + 7 EF-Tu.GTP.leuU-tRNA + EF-Tu.GTP.leuW-tRNA + EF-Tu.GTP.leuZ-tRNA + 36 EF-Tu.GTP.lys1-tRNA + 13 EF-Tu.GTP.met1-tRNA + 33 EF-Tu.GTP.phe1-tRNA + 13 EF-Tu.GTP.pro1-tRNA + 2 EF-Tu.GTP.pro2-tRNA + 4 EF-Tu.GTP.proM-tRNA + 10 EF-Tu.GTP.ser1-tRNA + 8 EF-Tu.GTP.ser2-tRNA + 3 EF-Tu.GTP.ser3-tRNA + 2 EF-Tu.GTP.serT-tRNA + 6 EF-Tu.GTP.serV-tRNA + 18 EF-Tu.GTP.thr1-tRNA + 12 EF-Tu.GTP.thr2-tRNA + 6 EF-Tu.GTP.thr3-tRNA + 10 EF-Tu.GTP.trpT-tRNA + 16 EF-Tu.GTP.tyr1-tRNA + 20 EF-Tu.GTP.val1-tRNA + 2 EF-Tu.GTP.val2-tRNA + 11 EF-Tu.GTP.val3-tRNA + 2740 mg2 + rib_ini_b4025_1 → rib_70_elo1_b4025_1_cplx | several | - | - | -
tl_elo_b4025_1_rib2 | 547 H2O + rib_70_elo1_b4025_1_cplx → 547 EF-G.GDP + 547 EF-Tu.GDP + 39 ala1_tRNA + 9 ala2_tRNA + 18 arg1_tRNA + 33 asn1_tRNA + 33 asp1_tRNA + 2 cysT_tRNA + fmet_tRNA + 20 gln1_tRNA + 33 glu1_tRNA + 35 gly1_tRNA + glyT_tRNA + 2 glyU_tRNA + 1094 H+ + 18 hisR_tRNA + 33 ile1_tRNA + 33 leu1_tRNA + 4 leu2_tRNA + 7 leuU_tRNA + leuW_tRNA + leuZ_tRNA + 36 lys1_tRNA + 13 met1_tRNA + 2740 mg2 + 33 phe1_tRNA + 1094 Phosphate + 13 pro1_tRNA + 2 pro2_tRNA + 4 proM_tRNA + rib_70_elo2_b4025_1_cplx + 10 ser1_tRNA + 8 ser2_tRNA + 3 ser3_tRNA + 2 serT_tRNA + 6 serV_tRNA + 18 thr1_tRNA + 12 thr2_tRNA + 6 thr3_tRNA + 10 trpT_tRNA + 16 tyr1_tRNA + 20 val1_tRNA + 2 val2_tRNA + 11 val3_tRNA | several | - | - | -
tl_elo_b4025_32_rib1 | 17536 EF-G.GTP + 1248 EF-Tu.GTP.ala1-tRNA + 288 EF-Tu.GTP.ala2-tRNA + 576 EF-Tu.GTP.arg1-tRNA + 1056 EF-Tu.GTP.asn1-tRNA + 1056 EF-Tu.GTP.asp1-tRNA + 64 EF-Tu.GTP.cysT-tRNA + 640 EF-Tu.GTP.gln1-tRNA + 1056 EF-Tu.GTP.glu1-tRNA + 1152 EF-Tu.GTP.gly1-tRNA + 32 EF-Tu.GTP.glyT-tRNA + 64 EF-Tu.GTP.glyU-tRNA + 576 EF-Tu.GTP.hisR-tRNA + 1056 EF-Tu.GTP.ile1-tRNA + 1056 EF-Tu.GTP.leu1-tRNA + 128 EF-Tu.GTP.leu2-tRNA + 224 EF-Tu.GTP.leuU-tRNA + 32 EF-Tu.GTP.leuW-tRNA + 32 EF-Tu.GTP.leuZ-tRNA + 1152 EF-Tu.GTP.lys1-tRNA + 416 EF-Tu.GTP.met1-tRNA + 1056 EF-Tu.GTP.phe1-tRNA + 416 EF-Tu.GTP.pro1-tRNA + 64 EF-Tu.GTP.pro2-tRNA + 128 EF-Tu.GTP.proM-tRNA + 320 EF-Tu.GTP.ser1-tRNA + 256 EF-Tu.GTP.ser2-tRNA + 96 EF-Tu.GTP.ser3-tRNA + 64 EF-Tu.GTP.serT-tRNA + 192 EF-Tu.GTP.serV-tRNA + 576 EF-Tu.GTP.thr1-tRNA + 384 EF-Tu.GTP.thr2-tRNA + 192 EF-Tu.GTP.thr3-tRNA + 320 EF-Tu.GTP.trpT-tRNA + 512 EF-Tu.GTP.tyr1-tRNA + 640 EF-Tu.GTP.val1-tRNA + 64 EF-Tu.GTP.val2-tRNA + 352 EF-Tu.GTP.val3-tRNA + 87680 mg2 + rib_ini_b4025_32 → rib_70_elo1_b4025_32_cplx | several | - | - | -
tl_elo_b4025_32_rib2 | 17504 H2O + rib_70_elo1_b4025_32_cplx → 17504 EF-G.GDP + 17504 EF-Tu.GDP + 1248 ala1_tRNA + 288 ala2_tRNA + 576 arg1_tRNA + 1056 asn1_tRNA + 1056 asp1_tRNA + 64 cysT_tRNA + 32 fmet_tRNA + 640 gln1_tRNA + 1056 glu1_tRNA + 1120 gly1_tRNA + 32 glyT_tRNA + 64 glyU_tRNA + 35008 H+ + 576 hisR_tRNA + 1056 ile1_tRNA + 1056 leu1_tRNA + 128 leu2_tRNA + 224 leuU_tRNA + 32 leuW_tRNA + 32 leuZ_tRNA + 1152 lys1_tRNA + 416 met1_tRNA + 87680 mg2 + 1056 phe1_tRNA + 35008 Phosphate + 416 pro1_tRNA + 64 pro2_tRNA + 128 proM_tRNA + rib_70_elo2_b4025_32_cplx + 320 ser1_tRNA + 256 ser2_tRNA + 96 ser3_tRNA + 64 serT_tRNA + 192 serV_tRNA + 576 thr1_tRNA + 384 thr2_tRNA + 192 thr3_tRNA + 320 trpT_tRNA + 512 tyr1_tRNA + 640 val1_tRNA + 64 val2_tRNA + 352 val3_tRNA | several | - | - | -
tl_elo_b4049_10_rib1 | 3440 EF-G.GTP + 250 EF-Tu.GTP.ala1-tRNA + 60 EF-Tu.GTP.ala2-tRNA + 150 EF-Tu.GTP.arg1-tRNA + 10 EF-Tu.GTP.argU-tRNA + 60 EF-Tu.GTP.argX-tRNA + 130 EF-Tu.GTP.asn1-tRNA + 220 EF-Tu.GTP.asp1-tRNA + 70 EF-Tu.GTP.cysT-tRNA + 80 EF-Tu.GTP.gln1-tRNA + 50 EF-Tu.GTP.gln2-tRNA + 210 EF-Tu.GTP.glu1-tRNA + 230 EF-Tu.GTP.gly1-tRNA + 10 EF-Tu.GTP.glyT-tRNA + 40 EF-Tu.GTP.glyU-tRNA + 130 EF-Tu.GTP.hisR-tRNA + 190 EF-Tu.GTP.ile1-tRNA + 160 EF-Tu.GTP.leu1-tRNA + 50 EF-Tu.GTP.leu2-tRNA + 80 EF-Tu.GTP.leuU-tRNA + 20 EF-Tu.GTP.leuZ-tRNA + 150 EF-Tu.GTP.lys1-tRNA + 130 EF-Tu.GTP.met1-tRNA + 90 EF-Tu.GTP.phe1-tRNA + 120 EF-Tu.GTP.pro1-tRNA + 20 EF-Tu.GTP.pro2-tRNA + 10 EF-Tu.GTP.proM-tRNA + 30 EF-Tu.GTP.ser1-tRNA + 20 EF-Tu.GTP.ser2-tRNA + 50 EF-Tu.GTP.ser3-tRNA + 90 EF-Tu.GTP.serV-tRNA + 60 EF-Tu.GTP.thr1-tRNA + 10 EF-Tu.GTP.thr2-tRNA + 50 EF-Tu.GTP.thr3-tRNA + 20 EF-Tu.GTP.thrU-tRNA + 40 EF-Tu.GTP.trpT-tRNA + 130 EF-Tu.GTP.tyr1-tRNA + 160 EF-Tu.GTP.val1-tRNA + 20 EF-Tu.GTP.val2-tRNA + 40 EF-Tu.GTP.val3-tRNA + 17200 mg2 + rib_ini_b4049_10 → rib_70_elo1_b4049_10_cplx | several | - | - | -
tl_elo_b4049_10_rib2 | 3430 H2O + rib_70_elo1_b4049_10_cplx → 3430 EF-G.GDP + 3430 EF-Tu.GDP + 250 ala1_tRNA + 60 ala2_tRNA + 140 arg1_tRNA + 10 argU_tRNA + 60 argX_tRNA + 130 asn1_tRNA + 220 asp1_tRNA + 70 cysT_tRNA + 10 fmet_tRNA + 80 gln1_tRNA + 50 gln2_tRNA + 210 glu1_tRNA + 230 gly1_tRNA + 10 glyT_tRNA + 40 glyU_tRNA + 6860 H+ + 130 hisR_tRNA + 190 ile1_tRNA + 160 leu1_tRNA + 50 leu2_tRNA + 80 leuU_tRNA + 20 leuZ_tRNA + 150 lys1_tRNA + 130 met1_tRNA + 17200 mg2 + 90 phe1_tRNA + 6860 Phosphate + 120 pro1_tRNA + 20 pro2_tRNA + 10 proM_tRNA + rib_70_elo2_b4049_10_cplx + 30 ser1_tRNA + 20 ser2_tRNA + 50 ser3_tRNA + 90 serV_tRNA + 60 thr1_tRNA + 10 thr2_tRNA + 50 thr3_tRNA + 20 thrU_tRNA + 40 trpT_tRNA + 130 tyr1_tRNA + 160 val1_tRNA + 20 val2_tRNA + 40 val3_tRNA | several | - | - | -
tl_elo_b4049_1_rib1 | 344 EF-G.GTP + 25 EF-Tu.GTP.ala1-tRNA + 6 EF-Tu.GTP.ala2-tRNA + 15 EF-Tu.GTP.arg1-tRNA + EF-Tu.GTP.argU-tRNA + 6 EF-Tu.GTP.argX-tRNA + 13 EF-Tu.GTP.asn1-tRNA + 22 EF-Tu.GTP.asp1-tRNA + 7 EF-Tu.GTP.cysT-tRNA + 8 EF-Tu.GTP.gln1-tRNA + 5 EF-Tu.GTP.gln2-tRNA + 21 EF-Tu.GTP.glu1-tRNA + 23 EF-Tu.GTP.gly1-tRNA + EF-Tu.GTP.glyT-tRNA + 4 EF-Tu.GTP.glyU-tRNA + 13 EF-Tu.GTP.hisR-tRNA + 19 EF-Tu.GTP.ile1-tRNA + 16 EF-Tu.GTP.leu1-tRNA + 5 EF-Tu.GTP.leu2-tRNA + 8 EF-Tu.GTP.leuU-tRNA + 2 EF-Tu.GTP.leuZ-tRNA + 15 EF-Tu.GTP.lys1-tRNA + 13 EF-Tu.GTP.met1-tRNA + 9 EF-Tu.GTP.phe1-tRNA + 12 EF-Tu.GTP.pro1-tRNA + 2 EF-Tu.GTP.pro2-tRNA + EF-Tu.GTP.proM-tRNA + 3 EF-Tu.GTP.ser1-tRNA + 2 EF-Tu.GTP.ser2-tRNA + 5 EF-Tu.GTP.ser3-tRNA + 9 EF-Tu.GTP.serV-tRNA + 6 EF-Tu.GTP.thr1-tRNA + EF-Tu.GTP.thr2-tRNA + 5 EF-Tu.GTP.thr3-tRNA + 2 EF-Tu.GTP.thrU-tRNA + 4 EF-Tu.GTP.trpT-tRNA + 13 EF-Tu.GTP.tyr1-tRNA + 16 EF-Tu.GTP.val1-tRNA + 2 EF-Tu.GTP.val2-tRNA + 4 EF-Tu.GTP.val3-tRNA + 1720 mg2 + rib_ini_b4049_1 → rib_70_elo1_b4049_1_cplx | several | - | - | -
tl_elo_b4049_1_rib2 | 343 H2O + rib_70_elo1_b4049_1_cplx → 343 EF-G.GDP + 343 EF-Tu.GDP + 25 ala1_tRNA + 6 ala2_tRNA + 14 arg1_tRNA + argU_tRNA + 6 argX_tRNA + 13 asn1_tRNA + 22 asp1_tRNA + 7 cysT_tRNA + fmet_tRNA + 8 gln1_tRNA + 5 gln2_tRNA + 21 glu1_tRNA + 23 gly1_tRNA + glyT_tRNA + 4 glyU_tRNA + 686 H+ + 13 hisR_tRNA + 19 ile1_tRNA + 16 leu1_tRNA + 5 leu2_tRNA + 8 leuU_tRNA + 2 leuZ_tRNA + 15 lys1_tRNA + 13 met1_tRNA + 1720 mg2 + 9 phe1_tRNA + 686 Phosphate + 12 pro1_tRNA + 2 pro2_tRNA + proM_tRNA + rib_70_elo2_b4049_1_cplx + 3 ser1_tRNA + 2 ser2_tRNA + 5 ser3_tRNA + 9 serV_tRNA + 6 thr1_tRNA + thr2_tRNA + 5 thr3_tRNA + 2 thrU_tRNA + 4 trpT_tRNA + 13 tyr1_tRNA + 16 val1_tRNA + 2 val2_tRNA + 4 val3_tRNA | several | - | - | -
tl_elo_b4049_20_rib1 | 6880 EF-G.GTP + 500 EF-Tu.GTP.ala1-tRNA + 120 EF-Tu.GTP.ala2-tRNA + 300 EF-Tu.GTP.arg1-tRNA + 20 EF-Tu.GTP.argU-tRNA + 120 EF-Tu.GTP.argX-tRNA + 260 EF-Tu.GTP.asn1-tRNA + 440 EF-Tu.GTP.asp1-tRNA + 140 EF-Tu.GTP.cysT-tRNA + 160 EF-Tu.GTP.gln1-tRNA + 100 EF-Tu.GTP.gln2-tRNA + 420 EF-Tu.GTP.glu1-tRNA + 460 EF-Tu.GTP.gly1-tRNA + 20 EF-Tu.GTP.glyT-tRNA + 80 EF-Tu.GTP.glyU-tRNA + 260 EF-Tu.GTP.hisR-tRNA + 380 EF-Tu.GTP.ile1-tRNA + 320 EF-Tu.GTP.leu1-tRNA + 100 EF-Tu.GTP.leu2-tRNA + 160 EF-Tu.GTP.leuU-tRNA + 40 EF-Tu.GTP.leuZ-tRNA + 300 EF-Tu.GTP.lys1-tRNA + 260 EF-Tu.GTP.met1-tRNA + 180 EF-Tu.GTP.phe1-tRNA + 240 EF-Tu.GTP.pro1-tRNA + 40 EF-Tu.GTP.pro2-tRNA + 20 EF-Tu.GTP.proM-tRNA + 60 EF-Tu.GTP.ser1-tRNA + 40 EF-Tu.GTP.ser2-tRNA + 100 EF-Tu.GTP.ser3-tRNA + 180 EF-Tu.GTP.serV-tRNA + 120 EF-Tu.GTP.thr1-tRNA + 20 EF-Tu.GTP.thr2-tRNA + 100 EF-Tu.GTP.thr3-tRNA + 40 EF-Tu.GTP.thrU-tRNA + 80 EF-Tu.GTP.trpT-tRNA + 260 EF-Tu.GTP.tyr1-tRNA + 320 EF-Tu.GTP.val1-tRNA + 40 EF-Tu.GTP.val2-tRNA + 80 EF-Tu.GTP.val3-tRNA + 34400 mg2 + rib_ini_b4049_20 → rib_70_elo1_b4049_20_cplx | several | - | - | -
tl_elo_b4049_20_rib2 | 6860 H2O + rib_70_elo1_b4049_20_cplx → 6860 EF-G.GDP + 6860 EF-Tu.GDP + 500 ala1_tRNA + 120 ala2_tRNA + 280 arg1_tRNA + 20 argU_tRNA + 120 argX_tRNA + 260 asn1_tRNA + 440 asp1_tRNA + 140 cysT_tRNA + 20 fmet_tRNA + 160 gln1_tRNA + 100 gln2_tRNA + 420 glu1_tRNA + 460 gly1_tRNA + 20 glyT_tRNA + 80 glyU_tRNA + 13720 H+ + 260 hisR_tRNA + 380 ile1_tRNA + 320 leu1_tRNA + 100 leu2_tRNA + 160 leuU_tRNA + 40 leuZ_tRNA + 300 lys1_tRNA + 260 met1_tRNA + 34400 mg2 + 180 phe1_tRNA + 13720 Phosphate + 240 pro1_tRNA + 40 pro2_tRNA + 20 proM_tRNA + rib_70_elo2_b4049_20_cplx + 60 ser1_tRNA + 40 ser2_tRNA + 100 ser3_tRNA + 180 serV_tRNA + 120 thr1_tRNA + 20 thr2_tRNA + 100 thr3_tRNA + 40 thrU_tRNA + 80 trpT_tRNA + 260 tyr1_tRNA + 320 val1_tRNA + 40 val2_tRNA + 80 val3_tRNA | several | - | - | -
tl_elo_b4054_11_rib1 | 4356 EF-G.GTP + 363 EF-Tu.GTP.ala1-tRNA + 198 EF-Tu.GTP.ala2-tRNA + 253 EF-Tu.GTP.arg1-tRNA + 187 EF-Tu.GTP.asn1-tRNA + 209 EF-Tu.GTP.asp1-tRNA + 55 EF-Tu.GTP.cysT-tRNA + 77 EF-Tu.GTP.gln1-tRNA + 88 EF-Tu.GTP.gln2-tRNA + 286 EF-Tu.GTP.glu1-tRNA + 220 EF-Tu.GTP.gly1-tRNA + 55 EF-Tu.GTP.glyT-tRNA + 55 EF-Tu.GTP.glyU-tRNA + 66 EF-Tu.GTP.hisR-tRNA + 176 EF-Tu.GTP.ile1-tRNA + 11 EF-Tu.GTP.ile2-tRNA + 176 EF-Tu.GTP.leu1-tRNA + 66 EF-Tu.GTP.leu2-tRNA + 143 EF-Tu.GTP.leuU-tRNA + 11 EF-Tu.GTP.leuW-tRNA + 77 EF-Tu.GTP.leuZ-tRNA + 143 EF-Tu.GTP.lys1-tRNA + 110 EF-Tu.GTP.met1-tRNA + 187 EF-Tu.GTP.phe1-tRNA + 77 EF-Tu.GTP.pro1-tRNA + 44 EF-Tu.GTP.pro2-tRNA + 22 EF-Tu.GTP.proL-tRNA + 55 EF-Tu.GTP.proM-tRNA + 33 EF-Tu.GTP.ser1-tRNA + 11 EF-Tu.GTP.ser2-tRNA + 33 EF-Tu.GTP.ser3-tRNA + 11 EF-Tu.GTP.serT-tRNA + 143 EF-Tu.GTP.serV-tRNA + 44 EF-Tu.GTP.thr1-tRNA + 44 EF-Tu.GTP.thr2-tRNA + 44 EF-Tu.GTP.thr3-tRNA + 33 EF-Tu.GTP.thrU-tRNA + 55 EF-Tu.GTP.trpT-tRNA + 165 EF-Tu.GTP.tyr1-tRNA + 231 EF-Tu.GTP.val1-tRNA + 55 EF-Tu.GTP.val2-tRNA + 44 EF-Tu.GTP.val3-tRNA + 21780 mg2 + rib_ini_b4054_11 → rib_70_elo1_b4054_11_cplx | several | - | - | -
tl_elo_b4054_11_rib2 | 4345 H2O + rib_70_elo1_b4054_11_cplx → 4345 EF-G.GDP + 4345 EF-Tu.GDP + 363 ala1_tRNA + 198 ala2_tRNA + 253 arg1_tRNA + 187 asn1_tRNA + 209 asp1_tRNA + 55 cysT_tRNA + 11 fmet_tRNA + 77 gln1_tRNA + 88 gln2_tRNA + 286 glu1_tRNA + 220 gly1_tRNA + 55 glyT_tRNA + 55 glyU_tRNA + 8690 H+ + 66 hisR_tRNA + 176 ile1_tRNA + 11 ile2_tRNA + 176 leu1_tRNA + 66 leu2_tRNA + 143 leuU_tRNA + 11 leuW_tRNA + 77 leuZ_tRNA + 143 lys1_tRNA + 99 met1_tRNA + 21780 mg2 + 187 phe1_tRNA + 8690 Phosphate + 77 pro1_tRNA + 44 pro2_tRNA + 22 proL_tRNA + 55 proM_tRNA + rib_70_elo2_b4054_11_cplx + 33 ser1_tRNA + 11 ser2_tRNA + 33 ser3_tRNA + 11 serT_tRNA + 143 serV_tRNA + 44 thr1_tRNA + 44 thr2_tRNA + 44 thr3_tRNA + 33 thrU_tRNA + 55 trpT_tRNA + 165 tyr1_tRNA + 231 val1_tRNA + 55 val2_tRNA + 44 val3_tRNA | several | - | - | -
tl_elo_b4054_1_rib1 | 396 EF-G.GTP + 33 EF-Tu.GTP.ala1-tRNA + 18 EF-Tu.GTP.ala2-tRNA + 23 EF-Tu.GTP.arg1-tRNA + 17 EF-Tu.GTP.asn1-tRNA + 19 EF-Tu.GTP.asp1-tRNA + 5 EF-Tu.GTP.cysT-tRNA + 7 EF-Tu.GTP.gln1-tRNA + 8 EF-Tu.GTP.gln2-tRNA + 26 EF-Tu.GTP.glu1-tRNA + 20 EF-Tu.GTP.gly1-tRNA + 5 EF-Tu.GTP.glyT-tRNA + 5 EF-Tu.GTP.glyU-tRNA + 6 EF-Tu.GTP.hisR-tRNA + 16 EF-Tu.GTP.ile1-tRNA + EF-Tu.GTP.ile2-tRNA + 16 EF-Tu.GTP.leu1-tRNA + 6 EF-Tu.GTP.leu2-tRNA + 13 EF-Tu.GTP.leuU-tRNA + EF-Tu.GTP.leuW-tRNA + 7 EF-Tu.GTP.leuZ-tRNA + 13 EF-Tu.GTP.lys1-tRNA + 10 EF-Tu.GTP.met1-tRNA + 17 EF-Tu.GTP.phe1-tRNA + 7 EF-Tu.GTP.pro1-tRNA + 4 EF-Tu.GTP.pro2-tRNA + 2 EF-Tu.GTP.proL-tRNA + 5 EF-Tu.GTP.proM-tRNA + 3 EF-Tu.GTP.ser1-tRNA + EF-Tu.GTP.ser2-tRNA + 3 EF-Tu.GTP.ser3-tRNA + EF-Tu.GTP.serT-tRNA + 13 EF-Tu.GTP.serV-tRNA + 4 EF-Tu.GTP.thr1-tRNA + 4 EF-Tu.GTP.thr2-tRNA + 4 EF-Tu.GTP.thr3-tRNA + 3 EF-Tu.GTP.thrU-tRNA + 5 EF-Tu.GTP.trpT-tRNA + 15 EF-Tu.GTP.tyr1-tRNA + 21 EF-Tu.GTP.val1-tRNA + 5 EF-Tu.GTP.val2-tRNA + 4 EF-Tu.GTP.val3-tRNA + 1980 mg2 + rib_ini_b4054_1 → rib_70_elo1_b4054_1_cplx | several | - | - | -
tl_elo_b4054_1_rib2 | 395 H2O + rib_70_elo1_b4054_1_cplx → 395 EF-G.GDP + 395 EF-Tu.GDP + 33 ala1_tRNA + 18 ala2_tRNA + 23 arg1_tRNA + 17 asn1_tRNA + 19 asp1_tRNA + 5 cysT_tRNA + fmet_tRNA + 7 gln1_tRNA + 8 gln2_tRNA + 26 glu1_tRNA + 20 gly1_tRNA + 5 glyT_tRNA + 5 glyU_tRNA + 790 H+ + 6 hisR_tRNA + 16 ile1_tRNA + ile2_tRNA + 16 leu1_tRNA + 6 leu2_tRNA + 13 leuU_tRNA + leuW_tRNA + 7 leuZ_tRNA + 13 lys1_tRNA + 9 met1_tRNA + 1980 mg2 + 17 phe1_tRNA + 790 Phosphate + 7 pro1_tRNA + 4 pro2_tRNA + 2 proL_tRNA + 5 proM_tRNA + rib_70_elo2_b4054_1_cplx + 3 ser1_tRNA + ser2_tRNA + 3 ser3_tRNA + serT_tRNA + 13 serV_tRNA + 4 thr1_tRNA + 4 thr2_tRNA + 4 thr3_tRNA + 3 thrU_tRNA + 5 trpT_tRNA + 15 tyr1_tRNA + 21 val1_tRNA + 5 val2_tRNA + 4 val3_tRNA | several | - | - | -
tl_elo_b4054_23_rib1 | 9108 EF-G.GTP + 759 EF-Tu.GTP.ala1-tRNA + 414 EF-Tu.GTP.ala2-tRNA + 529 EF-Tu.GTP.arg1-tRNA + 391 EF-Tu.GTP.asn1-tRNA + 437 EF-Tu.GTP.asp1-tRNA + 115 EF-Tu.GTP.cysT-tRNA + 161 EF-Tu.GTP.gln1-tRNA + 184 EF-Tu.GTP.gln2-tRNA + 598 EF-Tu.GTP.glu1-tRNA + 460 EF-Tu.GTP.gly1-tRNA + 115 EF-Tu.GTP.glyT-tRNA + 115 EF-Tu.GTP.glyU-tRNA + 138 EF-Tu.GTP.hisR-tRNA + 368 EF-Tu.GTP.ile1-tRNA + 23 EF-Tu.GTP.ile2-tRNA + 368 EF-Tu.GTP.leu1-tRNA + 138 EF-Tu.GTP.leu2-tRNA + 299 EF-Tu.GTP.leuU-tRNA + 23 EF-Tu.GTP.leuW-tRNA + 161 EF-Tu.GTP.leuZ-tRNA + 299 EF-Tu.GTP.lys1-tRNA + 230 EF-Tu.GTP.met1-tRNA + 391 EF-Tu.GTP.phe1-tRNA + 161 EF-Tu.GTP.pro1-tRNA + 92 EF-Tu.GTP.pro2-tRNA + 46 EF-Tu.GTP.proL-tRNA + 115 EF-Tu.GTP.proM-tRNA + 69 EF-Tu.GTP.ser1-tRNA + 23 EF-Tu.GTP.ser2-tRNA + 69 EF-Tu.GTP.ser3-tRNA + 23 EF-Tu.GTP.serT-tRNA + 299 EF-Tu.GTP.serV-tRNA + 92 EF-Tu.GTP.thr1-tRNA + 92 EF-Tu.GTP.thr2-tRNA + 92 EF-Tu.GTP.thr3-tRNA + 69 EF-Tu.GTP.thrU-tRNA + 115 EF-Tu.GTP.trpT-tRNA + 345 EF-Tu.GTP.tyr1-tRNA + 483 EF-Tu.GTP.val1-tRNA + 115 EF-Tu.GTP.val2-tRNA + 92 EF-Tu.GTP.val3-tRNA + 45540 mg2 + rib_ini_b4054_23 → rib_70_elo1_b4054_23_cplx | several | - | - | -
tl_elo_b4054_23_rib2 | 9085 H2O + rib_70_elo1_b4054_23_cplx → 9085 EF-G.GDP + 9085 EF-Tu.GDP + 759 ala1_tRNA + 414 ala2_tRNA + 529 arg1_tRNA + 391 asn1_tRNA + 437 asp1_tRNA + 115 cysT_tRNA + 23 fmet_tRNA + 161 gln1_tRNA + 184 gln2_tRNA + 598 glu1_tRNA + 460 gly1_tRNA + 115 glyT_tRNA + 115 glyU_tRNA + 18170 H+ + 138 hisR_tRNA + 368 ile1_tRNA + 23 ile2_tRNA + 368 leu1_tRNA + 138 leu2_tRNA + 299 leuU_tRNA + 23 leuW_tRNA + 161 leuZ_tRNA + 299 lys1_tRNA + 207 met1_tRNA + 45540 mg2 + 391 phe1_tRNA + 18170 Phosphate + 161 pro1_tRNA + 92 pro2_tRNA + 46 proL_tRNA + 115 proM_tRNA + rib_70_elo2_b4054_23_cplx + 69 ser1_tRNA + 23 ser2_tRNA + 69 ser3_tRNA + 23 serT_tRNA + 299 serV_tRNA + 92 thr1_tRNA + 92 thr2_tRNA + 92 thr3_tRNA + 69 thrU_tRNA + 115 trpT_tRNA + 345 tyr1_tRNA + 483 val1_tRNA + 115 val2_tRNA + 92 val3_tRNA | several | - | - | -
tl_elo_b4090_1_rib1 | 148 EF-G.GTP + 15 EF-Tu.GTP.ala1-tRNA + 2 EF-Tu.GTP.ala2-tRNA + 6 EF-Tu.GTP.arg1-tRNA + EF-Tu.GTP.argU-tRNA + 2 EF-Tu.GTP.argX-tRNA + 4 EF-Tu.GTP.asn1-tRNA + 6 EF-Tu.GTP.asp1-tRNA + 3 EF-Tu.GTP.cysT-tRNA + 3 EF-Tu.GTP.gln1-tRNA + 4 EF-Tu.GTP.gln2-tRNA + 10 EF-Tu.GTP.glu1-tRNA + 13 EF-Tu.GTP.gly1-tRNA + 3 EF-Tu.GTP.glyT-tRNA + EF-Tu.GTP.glyU-tRNA + 6 EF-Tu.GTP.hisR-tRNA + 9 EF-Tu.GTP.ile1-tRNA + 3 EF-Tu.GTP.ile2-tRNA + 4 EF-Tu.GTP.leu1-tRNA + EF-Tu.GTP.leu2-tRNA + 2 EF-Tu.GTP.leuU-tRNA + 2 EF-Tu.GTP.leuZ-tRNA + 6 EF-Tu.GTP.lys1-tRNA + EF-Tu.GTP.met1-tRNA + 4 EF-Tu.GTP.phe1-tRNA + EF-Tu.GTP.pro2-tRNA + EF-Tu.GTP.proM-tRNA + EF-Tu.GTP.ser1-tRNA + 3 EF-Tu.GTP.ser3-tRNA + 2 EF-Tu.GTP.serT-tRNA + 2 EF-Tu.GTP.serV-tRNA + 2 EF-Tu.GTP.thr1-tRNA + 2 EF-Tu.GTP.thr2-tRNA + EF-Tu.GTP.thr3-tRNA + 2 EF-Tu.GTP.trpT-tRNA + 4 EF-Tu.GTP.tyr1-tRNA + 6 EF-Tu.GTP.val1-tRNA + 5 EF-Tu.GTP.val2-tRNA + 5 EF-Tu.GTP.val3-tRNA + 740 mg2 + rib_ini_b4090_1 → rib_70_elo1_b4090_1_cplx | several | - | - | -
tl_elo_b4090_1_rib2 | 147 H2O + rib_70_elo1_b4090_1_cplx → 147 EF-G.GDP + 147 EF-Tu.GDP + 15 ala1_tRNA + 2 ala2_tRNA + 6 arg1_tRNA + argU_tRNA + 2 argX_tRNA + 3 asn1_tRNA + 6 asp1_tRNA + 3 cysT_tRNA + fmet_tRNA + 3 gln1_tRNA + 4 gln2_tRNA + 10 glu1_tRNA + 13 gly1_tRNA + 3 glyT_tRNA + glyU_tRNA + 294 H+ + 6 hisR_tRNA + 9 ile1_tRNA + 3 ile2_tRNA + 4 leu1_tRNA + leu2_tRNA + 2 leuU_tRNA + 2 leuZ_tRNA + 6 lys1_tRNA + met1_tRNA + 740 mg2 + 4 phe1_tRNA + 294 Phosphate + pro2_tRNA + proM_tRNA + rib_70_elo2_b4090_1_cplx + ser1_tRNA + 3 ser3_tRNA + 2 serT_tRNA + 2 serV_tRNA + 2 thr1_tRNA + 2 thr2_tRNA + thr3_tRNA + 2 trpT_tRNA + 4 tyr1_tRNA + 6 val1_tRNA + 5 val2_tRNA + 5 val3_tRNA | several | - | - | -
tl_elo_b4090_4_rib1 | 592 EF-G.GTP + 60 EF-Tu.GTP.ala1-tRNA + 8 EF-Tu.GTP.ala2-tRNA + 24 EF-Tu.GTP.arg1-tRNA + 4 EF-Tu.GTP.argU-tRNA + 8 EF-Tu.GTP.argX-tRNA + 16 EF-Tu.GTP.asn1-tRNA + 24 EF-Tu.GTP.asp1-tRNA + 12 EF-Tu.GTP.cysT-tRNA + 12 EF-Tu.GTP.gln1-tRNA + 16 EF-Tu.GTP.gln2-tRNA + 40 EF-Tu.GTP.glu1-tRNA + 52 EF-Tu.GTP.gly1-tRNA + 12 EF-Tu.GTP.glyT-tRNA + 4 EF-Tu.GTP.glyU-tRNA + 24 EF-Tu.GTP.hisR-tRNA + 36 EF-Tu.GTP.ile1-tRNA + 12 EF-Tu.GTP.ile2-tRNA + 16 EF-Tu.GTP.leu1-tRNA + 4 EF-Tu.GTP.leu2-tRNA + 8 EF-Tu.GTP.leuU-tRNA + 8 EF-Tu.GTP.leuZ-tRNA + 24 EF-Tu.GTP.lys1-tRNA + 4 EF-Tu.GTP.met1-tRNA + 16 EF-Tu.GTP.phe1-tRNA + 4 EF-Tu.GTP.pro2-tRNA + 4 EF-Tu.GTP.proM-tRNA + 4 EF-Tu.GTP.ser1-tRNA + 12 EF-Tu.GTP.ser3-tRNA + 8 EF-Tu.GTP.serT-tRNA + 8 EF-Tu.GTP.serV-tRNA + 8 EF-Tu.GTP.thr1-tRNA + 8 EF-Tu.GTP.thr2-tRNA + 4 EF-Tu.GTP.thr3-tRNA + 8 EF-Tu.GTP.trpT-tRNA + 16 EF-Tu.GTP.tyr1-tRNA + 24 EF-Tu.GTP.val1-tRNA + 20 EF-Tu.GTP.val2-tRNA + 20 EF-Tu.GTP.val3-tRNA + 2960 mg2 + rib_ini_b4090_4 → rib_70_elo1_b4090_4_cplx | several | - | - | -
tl_elo_b4090_4_rib2 | 588 H2O + rib_70_elo1_b4090_4_cplx → 588 EF-G.GDP + 588 EF-Tu.GDP + 60 ala1_tRNA + 8 ala2_tRNA + 24 arg1_tRNA + 4 argU_tRNA + 8 argX_tRNA + 12 asn1_tRNA + 24 asp1_tRNA + 12 cysT_tRNA + 4 fmet_tRNA + 12 gln1_tRNA + 16 gln2_tRNA + 40 glu1_tRNA + 52 gly1_tRNA + 12 glyT_tRNA + 4 glyU_tRNA + 1176 H+ + 24 hisR_tRNA + 36 ile1_tRNA + 12 ile2_tRNA + 16 leu1_tRNA + 4 leu2_tRNA + 8 leuU_tRNA + 8 leuZ_tRNA + 24 lys1_tRNA + 4 met1_tRNA + 2960 mg2 + 16 phe1_tRNA + 1176 Phosphate + 4 pro2_tRNA + 4 proM_tRNA + rib_70_elo2_b4090_4_cplx + 4 ser1_tRNA + 12 ser3_tRNA + 8 serT_tRNA + 8 serV_tRNA + 8 thr1_tRNA + 8 thr2_tRNA + 4 thr3_tRNA + 8 trpT_tRNA + 16 tyr1_tRNA + 24 val1_tRNA + 20 val2_tRNA + 20 val3_tRNA | several | - | - | -
tl_elo_b4090_8_rib1 | 1184 EF-G.GTP + 120 EF-Tu.GTP.ala1-tRNA + 16 EF-Tu.GTP.ala2-tRNA + 48 EF-Tu.GTP.arg1-tRNA + 8 EF-Tu.GTP.argU-tRNA + 16 EF-Tu.GTP.argX-tRNA + 32 EF-Tu.GTP.asn1-tRNA + 48 EF-Tu.GTP.asp1-tRNA + 24 EF-Tu.GTP.cysT-tRNA + 24 EF-Tu.GTP.gln1-tRNA + 32 EF-Tu.GTP.gln2-tRNA + 80 EF-Tu.GTP.glu1-tRNA + 104 EF-Tu.GTP.gly1-tRNA + 24 EF-Tu.GTP.glyT-tRNA + 8 EF-Tu.GTP.glyU-tRNA + 48 EF-Tu.GTP.hisR-tRNA + 72 EF-Tu.GTP.ile1-tRNA + 24 EF-Tu.GTP.ile2-tRNA + 32 EF-Tu.GTP.leu1-tRNA + 8 EF-Tu.GTP.leu2-tRNA + 16 EF-Tu.GTP.leuU-tRNA + 16 EF-Tu.GTP.leuZ-tRNA + 48 EF-Tu.GTP.lys1-tRNA + 8 EF-Tu.GTP.met1-tRNA + 32 EF-Tu.GTP.phe1-tRNA + 8 EF-Tu.GTP.pro2-tRNA + 8 EF-Tu.GTP.proM-tRNA + 8 EF-Tu.GTP.ser1-tRNA + 24 EF-Tu.GTP.ser3-tRNA + 16 EF-Tu.GTP.serT-tRNA + 16 EF-Tu.GTP.serV-tRNA + 16 EF-Tu.GTP.thr1-tRNA + 16 EF-Tu.GTP.thr2-tRNA + 8 EF-Tu.GTP.thr3-tRNA + 16 EF-Tu.GTP.trpT-tRNA + 32 EF-Tu.GTP.tyr1-tRNA + 48 EF-Tu.GTP.val1-tRNA + 40 EF-Tu.GTP.val2-tRNA + 40 EF-Tu.GTP.val3-tRNA + 5920 mg2 + rib_ini_b4090_8 → rib_70_elo1_b4090_8_cplx | several | - | - | -
tl_elo_b4090_8_rib2 | 1176 H2O + rib_70_elo1_b4090_8_cplx → 1176 EF-G.GDP + 1176 EF-Tu.GDP + 120 ala1_tRNA + 16 ala2_tRNA + 48 arg1_tRNA + 8 argU_tRNA + 16 argX_tRNA + 24 asn1_tRNA + 48 asp1_tRNA + 24 cysT_tRNA + 8 fmet_tRNA + 24 gln1_tRNA + 32 gln2_tRNA + 80 glu1_tRNA + 104 gly1_tRNA + 24 glyT_tRNA + 8 glyU_tRNA + 2352 H+ + 48 hisR_tRNA + 72 ile1_tRNA + 24 ile2_tRNA + 32 leu1_tRNA + 8 leu2_tRNA + 16 leuU_tRNA + 16 leuZ_tRNA + 48 lys1_tRNA + 8 met1_tRNA + 5920 mg2 + 32 phe1_tRNA + 2352 Phosphate + 8 pro2_tRNA + 8 proM_tRNA + rib_70_elo2_b4090_8_cplx + 8 ser1_tRNA + 24 ser3_tRNA + 16 serT_tRNA + 16 serV_tRNA + 16 thr1_tRNA + 16 thr2_tRNA + 8 thr3_tRNA + 16 trpT_tRNA + 32 tyr1_tRNA + 48 val1_tRNA + 40 val2_tRNA + 40 val3_tRNA | several | - | - | -
tl_elo_b4122_16_rib1 | 8752 EF-G.GTP + 608 EF-Tu.GTP.ala1-tRNA + 240 EF-Tu.GTP.ala2-tRNA + 256 EF-Tu.GTP.arg1-tRNA + 16 EF-Tu.GTP.argU-tRNA + 336 EF-Tu.GTP.asn1-tRNA + 464 EF-Tu.GTP.asp1-tRNA + 144 EF-Tu.GTP.cysT-tRNA + 368 EF-Tu.GTP.gln1-tRNA + 112 EF-Tu.GTP.gln2-tRNA + 576 EF-Tu.GTP.glu1-tRNA + 768 EF-Tu.GTP.gly1-tRNA + 32 EF-Tu.GTP.glyU-tRNA + 240 EF-Tu.GTP.hisR-tRNA + 496 EF-Tu.GTP.ile1-tRNA + 496 EF-Tu.GTP.leu1-tRNA + 16 EF-Tu.GTP.leu2-tRNA + 256 EF-Tu.GTP.leuU-tRNA + 16 EF-Tu.GTP.leuW-tRNA + 32 EF-Tu.GTP.leuZ-tRNA + 608 EF-Tu.GTP.lys1-tRNA + 160 EF-Tu.GTP.met1-tRNA + 272 EF-Tu.GTP.phe1-tRNA + 240 EF-Tu.GTP.pro1-tRNA + 48 EF-Tu.GTP.pro2-tRNA + 32 EF-Tu.GTP.proL-tRNA + 112 EF-Tu.GTP.proM-tRNA + 128 EF-Tu.GTP.ser1-tRNA + 48 EF-Tu.GTP.ser2-tRNA + 48 EF-Tu.GTP.ser3-tRNA + 64 EF-Tu.GTP.serT-tRNA + 112 EF-Tu.GTP.serV-tRNA + 304 EF-Tu.GTP.thr1-tRNA + 96 EF-Tu.GTP.thr2-tRNA + 64 EF-Tu.GTP.thr3-tRNA + 48 EF-Tu.GTP.trpT-tRNA + 416 EF-Tu.GTP.tyr1-tRNA + 192 EF-Tu.GTP.val1-tRNA + 176 EF-Tu.GTP.val2-tRNA + 112 EF-Tu.GTP.val3-tRNA + 43760 mg2 + rib_ini_b4122_16 → rib_70_elo1_b4122_16_cplx | several | - | - | -
tl_elo_b4122_16_rib2 | 8736 H2O + rib_70_elo1_b4122_16_cplx → 8736 EF-G.GDP + 8736 EF-Tu.GDP + 608 ala1_tRNA + 240 ala2_tRNA + 256 arg1_tRNA + 16 argU_tRNA + 336 asn1_tRNA + 464 asp1_tRNA + 144 cysT_tRNA + 16 fmet_tRNA + 368 gln1_tRNA + 112 gln2_tRNA + 576 glu1_tRNA + 768 gly1_tRNA + 32 glyU_tRNA + 17472 H+ + 240 hisR_tRNA + 496 ile1_tRNA + 496 leu1_tRNA + 16 leu2_tRNA + 256 leuU_tRNA + 16 leuW_tRNA + 32 leuZ_tRNA + 592 lys1_tRNA + 160 met1_tRNA + 43760 mg2 + 272 phe1_tRNA + 17472 Phosphate + 240 pro1_tRNA + 48 pro2_tRNA + 32 proL_tRNA + 112 proM_tRNA + rib_70_elo2_b4122_16_cplx + 128 ser1_tRNA + 48 ser2_tRNA + 48 ser3_tRNA + 64 serT_tRNA + 112 serV_tRNA + 304 thr1_tRNA + 96 thr2_tRNA + 64 thr3_tRNA + 48 trpT_tRNA + 416 tyr1_tRNA + 192 val1_tRNA + 176 val2_tRNA + 112 val3_tRNA | several | - | - | -